Valine, leucine and isoleucine degradation in an organism or community that the file does not name
Subsystem of 1496.5035.PATRIC.KEGGprot.bhi (csbl/cdifficile_diet_interactions), a genome-scale metabolic model of an organism or community that the file does not name. It holds 6 reactions and 3 genes.
The model file names no subsystems; reactions are grouped by the subsystem or pathway that their identifiers have in BiGG, VMH, KEGG or MetaCyc, so a group may be only a fragment of its pathway.
Gene identifiers with a prefix, such as psyt:DSAG12_01122, appear to be sequence matches in KEGG and can belong to other species.

reaction | equation | compartment | EC | gene rule | PMID
Isovaleryl-Coa Dehydrogenase | Isovaleryl-CoA + FAD <=> Dimethylacryloyl-CoA + FADH2 | cytosol | 1.3.8.4, 1.3.99.10, 1.3.99.3 | psyt:DSAG12_01122 | -
(S)-Methylmalonate semialdehyde:NAD+ oxidoreductase | 3-Oxo-2-methylpropanoate + H2O + NAD <=> Methylmalonate + NADH + 2 H+ | cytosol | 1.2.1.3 | cdc:CD196_2070 | -
3-methyl-2-oxobutanoate dehydrogenase, 4-Methyl-2-oxopentanoate transforming | 4MOP + TPP + H+ <=> 3-Methyl-1-hydroxybutyl-TPP + CO2 | cytosol | 1.2.4.4 | vbs:EGM51_15505 | -
3-methyl-2-oxobutanoate dehydrogenase, 3-Methyl-2-oxopentanoate transforming | 3MOP + TPP + H+ <=> 2-Methyl-1-hydroxybutyl-TPP + CO2 | cytosol | 1.2.4.4 | vbs:EGM51_15505 | -
3-methyl-2-oxobutanoate dehydrogenase, 2-Methyl-1-hydroxypropyl-ThPP transforming | 2-Methyl-1-hydroxypropyl-TPP + Lipoamide <=> TPP + S-(2-Methylpropionyl)-dihydrolipoamide | cytosol | 1.2.4.4 | vbs:EGM51_15505 | -
3-methyl-2-oxobutanoate dehydrogenase | TPP + H+ + 3-Methyl-2-oxobutanoate <=> CO2 + 2-Methyl-1-hydroxypropyl-TPP | cytosol | 1.2.4.4 | vbs:EGM51_15505 | -

Genes: psyt:DSAG12_01122, vbs:EGM51_15505, cdc:CD196_2070